Metabolic pathways - Bradyrhizobium sp. 62B (part 5 of 5)
KEGG pathway bray01100
Organism: Bradyrhizobium sp. 62B (Prokaryotes > Bacteria > Alphaproteobacteria > Bradyrhizobium)
Derived from the reference map by orthology, which does not show that the pathway is active here.
Only part of this genome's gene assignments is listed here.

[Further reactions]
* 4-Hydroxybenzoate <=> 3,4-Dihydroxybenzoate. 4-Hydroxybenzoate + Oxygen + NADPH + H+ <=> 3,4-Dihydroxybenzoate + NADP+ + H2O (R01298, EC 1.14.13.2). Catalysed by p-hydroxybenzoate 3-monooxygenase: pobA (ML401_06595), pobA (ML401_30625).
* 2-Polyprenyl-6-methoxy-1,4-benzoquinone <=> 2-Polyprenyl-3-methyl-6-methoxy-1,4-benzoquinone. 2-Polyprenyl-6-methoxy-1,4-benzoquinone + S-Adenosyl-L-methionine <=> 2-Polyprenyl-3-methyl-6-methoxy-1,4-benzoquinone + S-Adenosyl-L-homocysteine (R08774). Catalysed by demethylmenaquinone methyltransferase / 2-methoxy-6-polyprenyl-1,4-benzoquinol methylase: ubiE.
* Links Ubiquinol and Ubiquinone. 2 Ubiquinol + Oxygen + 8 H+ <=> 2 Ubiquinone + 2 H2O + 8 H+ (R11335, EC 7.1.1.3). Catalysed by cytochrome o ubiquinol oxidase subunit I: cyoB (ML401_02280), cyoB (ML401_08960).
* UDP-N-acetylmuramoyl-L-alanyl-gamma-D-glutamyl-meso-2,6-diaminopimelate <=> UDP-N-acetylmuramoyl-L-alanyl-D-glutamyl-6-carboxy-L-lysyl-D-alanyl-D-alanine. ATP + UDP-N-acetylmuramoyl-L-alanyl-gamma-D-glutamyl-meso-2,6-diaminopimelate + D-Alanyl-D-alanine <=> ADP + Orthophosphate + UDP-N-acetylmuramoyl-L-alanyl-D-glutamyl-6-carboxy-L-lysyl-D-alanyl-D-alanine (R04617, EC 6.3.2.10). Catalysed by UDP-N-acetylmuramoyl-tripeptide--D-alanyl-D-alanine ligase: murF (ML401_26950).
* UDP-N-acetylmuramoyl-L-alanyl-D-glutamyl-6-carboxy-L-lysyl-D-alanyl-D-alanine <=> Undecaprenyl-diphospho-N-acetylmuramoyl-L-alanyl-D-glutamyl-meso-2,6-diaminopimeloyl-D-alanyl-D-alanine. UDP-N-acetylmuramoyl-L-alanyl-D-glutamyl-6-carboxy-L-lysyl-D-alanyl-D-alanine + di-trans,poly-cis-Undecaprenyl phosphate <=> UMP + Undecaprenyl-diphospho-N-acetylmuramoyl-L-alanyl-D-glutamyl-meso-2,6-diaminopimeloyl-D-alanyl-D-alanine (R05630, EC 2.7.8.13). Catalysed by phospho-N-acetylmuramoyl-pentapeptide-transferase: mraY (ML401_26945).
* Undecaprenyl-diphospho-N-acetylmuramoyl-L-alanyl-D-glutamyl-meso-2,6-diaminopimeloyl-D-alanyl-D-alanine <=> Undecaprenyl-diphospho-N-acetylmuramoyl-(N-acetylglucosamine)-L-alanyl-D-glutamyl-meso-2,6-diaminopimeloyl-D-alanyl-D-alanine. Undecaprenyl-diphospho-N-acetylmuramoyl-L-alanyl-D-glutamyl-meso-2,6-diaminopimeloyl-D-alanyl-D-alanine + UDP-N-acetyl-alpha-D-glucosamine <=> Undecaprenyl-diphospho-N-acetylmuramoyl-(N-acetylglucosamine)-L-alanyl-D-glutamyl-meso-2,6-diaminopimeloyl-D-alanyl-D-alanine + UDP (R05032, EC 2.4.1.227). Catalysed by UDP-N-acetylglucosamine--N-acetylmuramyl-(pentapeptide) pyrophosphoryl-undecaprenol N-acetylglucosamine transferase: murG (ML401_26930).
* UDP-glucose <=> D-Glucose 1-phosphate. UDP-glucose + H2O <=> UMP + D-Glucose 1-phosphate (R00287, EC 3.6.1.9). Catalysed by nucleoside triphosphate diphosphatase: mazG.
* alpha,alpha'-Trehalose 6-phosphate <=> alpha,alpha-Trehalose. alpha,alpha'-Trehalose 6-phosphate + H2O <=> alpha,alpha-Trehalose + Orthophosphate (R02778, EC 3.1.3.12). Catalysed by trehalose 6-phosphate phosphatase: otsB (ML401_01590).
* D-Glucarate <=> 5-Dehydro-4-deoxy-D-glucarate. D-Glucarate <=> 5-Dehydro-4-deoxy-D-glucarate + H2O (R02752, EC 4.2.1.40). Catalysed by glucarate dehydratase: gudD (ML401_22590).
* 5-Dehydro-4-deoxy-D-glucarate <=> 2,5-Dioxopentanoate. 5-Dehydro-4-deoxy-D-glucarate <=> 2,5-Dioxopentanoate + H2O + CO2 (R02279, EC 4.2.1.41). Catalysed by 5-dehydro-4-deoxyglucarate dehydratase: kdgD (ML401_22585).
* 2,5-Dioxopentanoate <=> 2-Oxoglutarate. 2,5-Dioxopentanoate + NAD+ + H2O <=> 2-Oxoglutarate + NADH + H+ (R11768, EC 1.2.1.-). Catalysed by alpha-ketoglutaric semialdehyde dehydrogenase: ML401_22595.
* D-Glucarate <=> 2-Dehydro-3-deoxy-D-glucarate. D-Glucarate <=> 2-Dehydro-3-deoxy-D-glucarate + H2O (R08056, EC 4.2.1.40). Catalysed by glucarate dehydratase: gudD.
* (Indol-3-yl)acetamide <=> Indole-3-acetate. (Indol-3-yl)acetamide + H2O <=> Indole-3-acetate + Ammonia (R03096, EC 3.5.1.4). Catalysed by amidase: ML401_01790, ML401_02050, ML401_33195.
* (Indol-3-yl)acetamide <=> 3-Indoleacetonitrile. (Indol-3-yl)acetamide <=> 3-Indoleacetonitrile + H2O (R04020, EC 4.2.1.84). Catalysed by nitrile hydratase subunit alpha: nthA (ML401_16340); nitrile hydratase subunit beta: nthB (ML401_16345).
* 3-Indoleacetonitrile <=> Indole-3-acetate. 3-Indoleacetonitrile + 2 H2O <=> Indole-3-acetate + Ammonia (R03093, EC 3.5.5.1). Catalysed by nitrilase: ML401_13425.
* Benzoyl-CoA <=> Benzoate. ATP + Benzoate + CoA <=> AMP + Diphosphate + Benzoyl-CoA (R01422, EC 6.2.1.25). Catalysed by 4-hydroxybenzoate-CoA ligase: ML401_32640.
* 4-Hydroxybenzoyl-CoA <=> 4-Hydroxybenzoate. ATP + 4-Hydroxybenzoate + CoA <=> AMP + Diphosphate + 4-Hydroxybenzoyl-CoA (R01300, EC 6.2.1.27). Catalysed by 4-hydroxybenzoate-CoA ligase: ML401_32640.
* Phenylacetyl-CoA <=> Phenylacetic acid. Phenylacetyl-CoA + H2O <=> Phenylacetic acid + CoA (R09840, EC 3.1.2.-). Catalysed by acyl-CoA thioesterase: paaI (ML401_09800).
* 3-Oxoadipate <=> 2-Maleylacetate. 3-Oxoadipate + NAD+ <=> 2-Maleylacetate + NADH + H+ (R02988, EC 1.3.1.32). Catalysed by maleylacetate reductase: ML401_33060.
* 3-Oxoadipate <=> 2-Maleylacetate. 3-Oxoadipate + NADP+ <=> 2-Maleylacetate + NADPH + H+ (R02989, EC 1.3.1.32). Catalysed by maleylacetate reductase: ML401_33060.
* L-Formylkynurenine <=> Formylanthranilate. L-Formylkynurenine + H2O <=> Formylanthranilate + L-Alanine (R03936, EC 3.7.1.3). Catalysed by kynureninase: kynU.
* Anthranilate <=> L-Kynurenine. L-Kynurenine + H2O <=> Anthranilate + L-Alanine (R00987, EC 3.7.1.3). Catalysed by kynureninase: kynU.
* 3-Hydroxyanthranilate <=> Cinnavalininate. 2 3-Hydroxyanthranilate + 4 Oxygen <=> Cinnavalininate + 2 Superoxide + 2 Hydrogen peroxide + 2 H+ (R02670, EC 1.11.1.21). Catalysed by catalase-peroxidase: katG.
* Nicotinate D-ribonucleotide <=> Nicotinate. Nicotinate D-ribonucleotide + Diphosphate + ADP + Orthophosphate <=> Nicotinate + 5-Phospho-alpha-D-ribose 1-diphosphate + ATP + H2O + H+ (R01724, EC 6.3.4.21). Catalysed by nicotinate phosphoribosyltransferase: pncB (ML401_06570).
* Nicotinate <=> Nicotinamide. Nicotinamide + H2O <=> Nicotinate + Ammonia (R01268, EC 3.5.1.19). Catalysed by nicotinamidase/pyrazinamidase: pncA (ML401_15945), pncA (ML401_34595).
* Nicotinate D-ribonucleotide <=> Deamino-NAD+. Deamino-NAD+ + H2O <=> AMP + Nicotinate D-ribonucleotide (R03004, EC 3.6.1.22, 3.6.1.9). Catalysed by NAD+ diphosphatase: nudC (ML401_32135); nucleoside triphosphate diphosphatase: mazG.
* Nicotinate D-ribonucleotide <=> Nicotinate D-ribonucleoside. Nicotinate D-ribonucleotide + H2O <=> Nicotinate D-ribonucleoside + Orthophosphate (R03346, EC 3.1.3.5). Catalysed by 5'/3'-nucleotidase: surE.
* dGDP <=> dGTP. dGTP + Pyruvate <=> dGDP + Phosphoenolpyruvate (R01858, EC 2.7.1.40). Catalysed by pyruvate kinase: pyk.
* dGDP <=> dGMP. ATP + dGMP <=> ADP + dGDP (R02090, EC 2.7.4.8). Catalysed by guanylate kinase: gmk.
* dCDP <=> dCMP. ATP + dCMP <=> ADP + dCDP (R01665, EC 2.7.4.25). Catalysed by CMP/dCMP kinase: cmk.
* L-Alanine <=> Pyruvate. L-Alanine + NAD+ + H2O <=> Pyruvate + Ammonia + NADH + H+ (R00396, EC 1.4.1.1). Catalysed by alanine dehydrogenase: ald (ML401_11270), ald (ML401_38310).
* L-Alanine <=> D-Alanine (R00401, EC 5.1.1.1). Catalysed by alanine racemase: alr (ML401_18535).
* 2,3-Dihydroxytoluene <=> 2-Hydroxy-6-keto-2,4-heptadienoate. 2,3-Dihydroxytoluene + Oxygen <=> 2-Hydroxy-6-keto-2,4-heptadienoate (R04089, EC 1.13.11.2). Catalysed by catechol 2,3-dioxygenase: ML401_05610, ML401_32940.
* Formate <=> CO2. Formate + NAD+ <=> H+ + CO2 + NADH (R00519, EC 1.17.1.9). Catalysed by formate dehydrogenase major subunit: fdhF (ML401_06495), fdhF (ML401_11065); formate dehydrogenase subunit gamma: ML401_11075.
* Formyl-CoA <=> Oxalyl-CoA. Oxalyl-CoA <=> Formyl-CoA + CO2 (R01908, EC 4.1.1.8). Catalysed by oxalyl-CoA decarboxylase: oxc (ML401_11170).
* Formyl-CoA + Oxalate <=> Oxalyl-CoA + Formate. Formyl-CoA + Oxalate <=> Formate + Oxalyl-CoA (R07290, EC 2.8.3.16). Catalysed by formyl-CoA transferase: frc (ML401_11165).
* 4-Guanidinobutanamide <=> 4-Guanidinobutanoate. 4-Guanidinobutanamide + H2O <=> 4-Guanidinobutanoate + Ammonia (R03180, EC 3.5.1.4). Catalysed by amidase: ML401_01790, ML401_02050, ML401_33195.
* Indole <=> L-Tryptophan. L-Serine + Indole <=> L-Tryptophan + H2O (R00674, EC 4.2.1.20). Catalysed by tryptophan synthase alpha chain: trpA.
* Pyridoxal phosphate <=> Pyridoxamine phosphate. Pyridoxamine phosphate + H2O + Oxygen <=> Pyridoxal phosphate + Ammonia + Hydrogen peroxide (R00277, EC 1.4.3.5). Catalysed by pyridoxamine 5'-phosphate oxidase: pdxH.
* Pyridoxamine phosphate <=> Pyridoxamine. ATP + Pyridoxamine <=> ADP + Pyridoxamine phosphate (R02493, EC 2.7.1.35). Catalysed by pyridoxine kinase: pdxY.
* D-Gluconic acid <=> D-Glucono-1,5-lactone. D-Glucono-1,5-lactone + H2O <=> D-Gluconic acid (R01519, EC 3.1.1.17). Catalysed by gluconolactonase: ML401_10125, ML401_36245.
* D-Gluconic acid <=> 6-Phospho-D-gluconate. ATP + D-Gluconic acid <=> ADP + 6-Phospho-D-gluconate (R01737, EC 2.7.1.12). Catalysed by gluconokinase: ML401_27735.
* O-Phospho-L-serine <=> L-Cysteine. O-Phospho-L-serine + Hydrogen sulfide <=> L-Cysteine + Orthophosphate (R07274, EC 2.5.1.47). Catalysed by cysteine synthase: ML401_16565.
* dTTP <=> dTMP. dTTP + H2O <=> dTMP + Diphosphate (R11323, EC 3.6.1.9, 3.6.1.-). Catalysed by nucleoside triphosphate diphosphatase: mazG; nucleoside triphosphate pyrophosphatase: ML401_34795.
* Thymidine <=> dTMP. dTMP + H2O <=> Thymidine + Orthophosphate (R01569, EC 3.1.3.5). Catalysed by 5'/3'-nucleotidase: surE.
* 7,8-Diaminononanoate <=> 8-Amino-7-(carboxyamino)nonanoate. 7,8-Diaminononanoate + CO2 <=> 8-Amino-7-(carboxyamino)nonanoate (R12933, EC 6.3.3.3). Catalysed by dethiobiotin synthetase: bioD.
* Pimeloyl-CoA <=> 6-Carboxyhex-2-enoyl-CoA. Pimeloyl-CoA + NAD+ <=> 6-Carboxyhex-2-enoyl-CoA + NADH + H+ (R05311, EC 1.3.1.62). Catalysed by pimeloyl-CoA dehydrogenase small subunit: pimD (ML401_30520).
* 3-Hydroxypimeloyl-CoA <=> 3-Oxopimeloyl-CoA. 3-Hydroxypimeloyl-CoA + NAD+ <=> 3-Oxopimeloyl-CoA + NADH + H+ (R05305, EC 1.1.1.35). Catalysed by 3-hydroxyacyl-CoA dehydrogenase / enoyl-CoA hydratase / 3-hydroxybutyryl-CoA epimerase: ML401_07375.
* 3-Oxopimeloyl-CoA <=> Glutaryl-CoA. 3-Oxopimeloyl-CoA + CoA <=> Glutaryl-CoA + Acetyl-CoA (R05586, EC 2.3.1.16). Catalysed by acetyl-CoA acyltransferase: ML401_30530.
* Urea <=> HCO3-. Urea + 2 H2O <=> HCO3- + 2 Ammonia (R13420, EC 3.5.1.5). Catalysed by urease subunit alpha: ureC (ML401_30260).
* HCO3- <=> CO2. HCO3- + H+ <=> CO2 + H2O (R10092, EC 4.2.1.1). Catalysed by carbonic anhydrase: ML401_14715.
* alpha-Maltose 1-phosphate <=> Amylose. alpha-Maltose 1-phosphate + Amylose(n) <=> Orthophosphate + Amylose(n+2) (R09994, EC 2.4.99.16). Catalysed by starch synthase (maltosyl-transferring): ML401_27760.
* Starch <=> Dextrin. Starch <=> Dextrin + Maltose (R02112, EC 3.2.1.1). Catalysed by maltose alpha-D-glucosyltransferase / alpha-amylase: treS (ML401_27765), ML401_33570.
* Maltodextrin <=> Maltose. Maltodextrin + H2O <=> Maltose (R11262, EC 3.2.1.1). Catalysed by maltose alpha-D-glucosyltransferase / alpha-amylase: treS, ML401_33570.
* Maltose <=> alpha,alpha-Trehalose (R01557, EC 5.4.99.16). Catalysed by maltose alpha-D-glucosyltransferase / alpha-amylase: treS, ML401_33570.
* Maltose <=> D-Glucose. Amylose + n D-Glucose <=> n Maltose (R05196, EC 2.4.1.25). Catalysed by 4-alpha-glucanotransferase: malQ.
* 4a-Hydroxytetrahydrobiopterin <=> Dihydrobiopterin. 4a-Hydroxytetrahydrobiopterin <=> Dihydrobiopterin + H2O (R04734, EC 4.2.1.96). Catalysed by 4a-hydroxytetrahydrobiopterin dehydratase: ML401_00535.
* Reduced FMN <=> Dimethylbenzimidazole. Reduced FMN + Oxygen <=> Dimethylbenzimidazole + D-Erythrose 4-phosphate + H2O (R09083, EC 1.13.11.79). Catalysed by 5,6-dimethylbenzimidazole synthase: bluB (ML401_11625).
* 2-Hydroxyhepta-2,4-dienedioate <=> 2,4-Dihydroxyhept-2-enedioate. 2-Hydroxyhepta-2,4-dienedioate + H2O <=> 2,4-Dihydroxyhept-2-enedioate (R06897, EC 4.2.1.-). Catalysed by 2-oxo-hept-3-ene-1,7-dioate hydratase: hpaH (ML401_10180), hpaH (ML401_31590).
* 2-Oxohept-3-enedioate <=> 2,4-Dihydroxyhept-2-enedioate. 2-Oxohept-3-enedioate + H2O <=> 2,4-Dihydroxyhept-2-enedioate (R04132, EC 4.2.1.-). Catalysed by 2-oxo-hept-3-ene-1,7-dioate hydratase: hpaH.
* Formaldehyde <=> S-(Hydroxymethyl)glutathione. Glutathione + Formaldehyde <=> S-(Hydroxymethyl)glutathione (R06982, EC 4.4.1.22). Catalysed by S-(hydroxymethyl)glutathione synthase: gfa (ML401_25090).
* S-Formylglutathione <=> Formate. S-Formylglutathione + H2O <=> Formate + Glutathione (R00527, EC 3.1.2.12). Catalysed by S-formylglutathione hydrolase: fghA (ML401_24935).
* Molybdoenzyme molybdenum cofactor <=> Guanylyl molybdenum cofactor. Molybdoenzyme molybdenum cofactor + GTP <=> Guanylyl molybdenum cofactor + Diphosphate (R11581, EC 2.7.7.77). Catalysed by molybdenum cofactor guanylyltransferase: mobA (ML401_06455).
* Propanoate <=> Propanoyl-CoA. ATP + Propanoate + CoA <=> AMP + Diphosphate + Propanoyl-CoA (R00925, EC 6.2.1.1). Catalysed by acetyl-CoA synthetase: acs, ML401_05295, ML401_13055.
* Propanoate <=> Propanoyl-CoA. Acetyl-CoA + Propanoate <=> Acetate + Propanoyl-CoA (R00928, EC 2.8.3.1). Catalysed by propionate CoA-transferase: ML401_33645.
* Propanoate <=> Propanoyl phosphate. ATP + Propanoate <=> ADP + Propanoyl phosphate (R01353, EC 2.7.2.1). Catalysed by acetate kinase: ML401_07845.
* 3,4-Dihydroxymandelaldehyde <=> 3,4-Dihydroxyphenylethyleneglycol. 3,4-Dihydroxyphenylethyleneglycol + NAD+ <=> 3,4-Dihydroxymandelaldehyde + NADH + H+ (R04880, EC 1.1.1.1). Catalysed by alcohol dehydrogenase, propanol-preferring: adhP.
* Creatinine <=> N-Methylhydantoin. Creatinine + H2O <=> N-Methylhydantoin + Ammonia (R02922, EC 3.5.4.21). Catalysed by cytosine/creatinine deaminase: ML401_12550.
* N-Methylhydantoin <=> N-Carbamoylsarcosine. ATP + N-Methylhydantoin + 2 H2O <=> ADP + Orthophosphate + N-Carbamoylsarcosine (R03187, EC 3.5.2.14). Catalysed by N-methylhydantoinase A: ML401_36675; N-methylhydantoinase B: ML401_35930, ML401_36670.
* L-Glutamate 5-semialdehyde <=> L-Glutamate. L-Glutamate 5-semialdehyde + NAD+ + H2O <=> L-Glutamate + NADH + H+ (R00245, EC 1.2.1.88). Catalysed by RHH-type transcriptional regulator, proline utilization regulon repressor / proline dehydrogenase / delta 1-pyrroline-5-carboxylate dehydrogenase: putA.
* Parapyruvate <=> Pyruvate. Parapyruvate <=> 2 Pyruvate (R00008, EC 4.1.3.17). Catalysed by 4-hydroxy-4-methyl-2-oxoglutarate aldolase: ML401_35965.
* sn-Glycerol 3-phosphate <=> 1-Acyl-sn-glycerol 3-phosphate. Acyl phosphate + sn-Glycerol 3-phosphate <=> 1-Acyl-sn-glycerol 3-phosphate + Orthophosphate (R12241, EC 2.3.1.275). Catalysed by acyl phosphate:glycerol-3-phosphate acyltransferase: plsY (ML401_13635).
* CDP-diacylglycerol <=> Phosphatidylglycerophosphate. CDP-diacylglycerol + sn-Glycerol 3-phosphate <=> CMP + Phosphatidylglycerophosphate (R01801, EC 2.7.8.5). Catalysed by CDP-diacylglycerol---glycerol-3-phosphate 3-phosphatidyltransferase: pgsA (ML401_04740).
* CDP-diacylglycerol + Phosphatidylglycerol <=> Cardiolipin. Phosphatidylglycerol + CDP-diacylglycerol <=> Cardiolipin + CMP (R02030, EC 2.7.8.41). Catalysed by cardiolipin synthase (CMP-forming): ML401_18220.
* D-Glucose 6-phosphate <=> D-Glucose. ATP + D-Glucose <=> ADP + D-Glucose 6-phosphate (R00299, EC 2.7.1.2). Catalysed by glucokinase: glk.
* Glutathione disulfide <=> Glutathione. 2 Glutathione + NADP+ <=> Glutathione disulfide + NADPH + H+ (R00115, EC 1.8.1.7). Catalysed by glutathione reductase (NADPH): gor (ML401_12135).
* Peptide <=> L-Proline. Peptide + H2O <=> L-Proline + Peptide (R00135, EC 3.4.11.5). Catalysed by proline iminopeptidase: pip (ML401_27625).
* (R)-Malate <=> Pyruvate. (R)-Malate + NAD+ <=> Pyruvate + CO2 + NADH + H+ (R00215, EC 1.1.1.83). Catalysed by tartrate dehydrogenase/decarboxylase / D-malate dehydrogenase: ML401_36740.
* 4-Carboxy-4-hydroxy-2-oxoadipate <=> Oxaloacetate. 4-Carboxy-4-hydroxy-2-oxoadipate <=> Oxaloacetate + Pyruvate (R00350, EC 4.1.3.17). Catalysed by 4-hydroxy-4-methyl-2-oxoglutarate aldolase: ML401_35965.
* 4-Hydroxy-2-oxoglutarate <=> Glyoxylate. 4-Hydroxy-2-oxoglutarate <=> Pyruvate + Glyoxylate (R00470, EC 4.1.3.42). Catalysed by 2-dehydro-3-deoxyphosphogluconate aldolase / (4S)-4-hydroxy-2-oxoglutarate aldolase: eda.
* Formamide <=> Ammonia. Formamide + H2O <=> Formate + Ammonia (R00524, EC 3.5.1.49). Catalysed by formamidase: fmdA (ML401_33205).
* Nitrile <=> Ammonia. Nitrile + 2 H2O <=> Carboxylate + Ammonia (R00540, EC 3.5.5.1). Catalysed by nitrilase: ML401_13425.
* ITP <=> IMP. ITP + H2O <=> IMP + Diphosphate (R00720, EC 3.6.1.66). Catalysed by XTP/dITP diphosphohydrolase: rdgB; nucleoside triphosphate diphosphatase: mazG.
* ITP <=> IDP. ATP + IDP <=> ADP + ITP (R00722, EC 2.7.4.6). Catalysed by nucleoside-diphosphate kinase: ndk.
* Ethanol <=> Acetaldehyde. Ethanol + NAD+ <=> Acetaldehyde + NADH + H+ (R00754, EC 1.1.1.1). Catalysed by alcohol dehydrogenase, propanol-preferring: adhP.
* D-Ribose <=> D-Ribose 5-phosphate. ATP + D-Ribose <=> ADP + D-Ribose 5-phosphate (R01051, EC 2.7.1.15). Catalysed by ribokinase: rbsK (ML401_09540).
* Phenyllactate <=> Phenylpyruvate. Phenyllactate + NAD+ <=> Phenylpyruvate + NADH + H+ (R01370, EC 1.1.1.237). Catalysed by hydroxycarboxylate dehydrogenase B: ML401_09910.
* Phenyllactate <=> Phenylpyruvate. Phenyllactate + NADP+ <=> Phenylpyruvate + NADPH + H+ (R01371, EC 1.1.1.237). Catalysed by hydroxycarboxylate dehydrogenase B: ML401_09910.
* Acyl-[acyl-carrier protein] <=> trans-2,3-Dehydroacyl-[acyl-carrier protein]. Acyl-[acyl-carrier protein] + NADP+ <=> trans-2,3-Dehydroacyl-[acyl-carrier protein] + NADPH + H+ (R01404, EC 1.3.1.10). Catalysed by enoyl-[acyl-carrier protein] reductase I: fabI.
* 5-Methylcytosine <=> Thymine. 5-Methylcytosine + H2O <=> Thymine + Ammonia (R01411, EC 3.5.4.1). Catalysed by cytosine/creatinine deaminase: ML401_12550.
* D-Xylose <=> D-Xylulose (R01432, EC 5.3.1.5). Catalysed by xylose isomerase: xylA.
* Cob(I)alamin <=> Cobamide coenzyme. ATP + Cob(I)alamin <=> Triphosphate + Cobamide coenzyme (R01492, EC 2.5.1.17). Catalysed by cob(I)alamin adenosyltransferase: cobO.
* Deoxycytidine <=> dCMP. dCMP + H2O <=> Deoxycytidine + Orthophosphate (R01664, EC 3.1.3.5). Catalysed by 5'/3'-nucleotidase: surE.
* Pyridoxal <=> Pyridoxamine. Pyridoxamine + H2O + Oxygen <=> Pyridoxal + Ammonia + Hydrogen peroxide (R01710, EC 1.4.3.5). Catalysed by pyridoxamine 5'-phosphate oxidase: pdxH.
* Pyridoxal <=> Pyridoxine. Pyridoxine + Oxygen <=> Pyridoxal + Hydrogen peroxide (R01711, EC 1.4.3.5). Catalysed by pyridoxamine 5'-phosphate oxidase: pdxH.
* (R)-S-Lactoylglutathione <=> (R)-Lactate. (R)-S-Lactoylglutathione + H2O <=> Glutathione + (R)-Lactate (R01736, EC 3.1.2.6). Catalysed by hydroxyacylglutathione hydrolase: gloB (ML401_01910).
* Nicotinamide-beta-riboside <=> Nicotinamide D-ribonucleotide. Nicotinamide D-ribonucleotide + H2O <=> Nicotinamide-beta-riboside + Orthophosphate (R02323, EC 3.1.3.5). Catalysed by 5'/3'-nucleotidase: surE.
* Nicotinamide D-ribonucleotide <=> NAD+. NAD+ + H2O <=> AMP + Nicotinamide D-ribonucleotide (R00103, EC 3.6.1.22, 3.6.1.9). Catalysed by NAD+ diphosphatase: nudC; nucleoside triphosphate diphosphatase: mazG.
* Deoxyuridine <=> dUMP. dUMP + H2O <=> Deoxyuridine + Orthophosphate (R02102, EC 3.1.3.5). Catalysed by 5'/3'-nucleotidase: surE.
* 2-Deoxy-D-ribose 5-phosphate <=> Deoxyribose. 2-Deoxy-D-ribose 5-phosphate + ADP <=> Deoxyribose + ATP (R02750, EC 2.7.1.15). Catalysed by ribokinase: rbsK.
* (3R)-3-Hydroxyacyl-[acyl-carrier protein] <=> trans-2,3-Dehydroacyl-[acyl-carrier protein]. (3R)-3-Hydroxyacyl-[acyl-carrier protein] <=> trans-2,3-Dehydroacyl-[acyl-carrier protein] + H2O (R10208, EC 4.2.1.59). Catalysed by 3-hydroxyacyl-[acyl-carrier protein] dehydratase / trans-2-decenoyl-[acyl-carrier protein] isomerase: fabA.
* UDP-N-acetylmuramoyl-L-alanine <=> UDP-N-acetylmuramoyl-L-alanyl-D-glutamate. ATP + UDP-N-acetylmuramoyl-L-alanine + D-Glutamate <=> ADP + Orthophosphate + UDP-N-acetylmuramoyl-L-alanyl-D-glutamate (R02783, EC 6.3.2.9). Catalysed by UDP-N-acetylmuramoylalanine--D-glutamate ligase: murD (ML401_26940).
* UDP-N-acetylmuramoyl-L-alanyl-gamma-D-glutamyl-L-lysine <=> UDPMurNAc(oyl-L-Ala-D-gamma-Glu-L-Lys-D-Ala-D-Ala). ATP + UDP-N-acetylmuramoyl-L-alanyl-gamma-D-glutamyl-L-lysine + D-Alanyl-D-alanine <=> ADP + Orthophosphate + UDPMurNAc(oyl-L-Ala-D-gamma-Glu-L-Lys-D-Ala-D-Ala) (R04573, EC 6.3.2.10). Catalysed by UDP-N-acetylmuramoyl-tripeptide--D-alanyl-D-alanine ligase: murF.
* UDPMurNAc(oyl-L-Ala-D-gamma-Glu-L-Lys-D-Ala-D-Ala) <=> MurAc(oyl-L-Ala-D-gamma-Glu-L-Lys-D-Ala-D-Ala)-diphospho-undecaprenol. UDPMurNAc(oyl-L-Ala-D-gamma-Glu-L-Lys-D-Ala-D-Ala) + di-trans,poly-cis-Undecaprenyl phosphate <=> UMP + MurAc(oyl-L-Ala-D-gamma-Glu-L-Lys-D-Ala-D-Ala)-diphospho-undecaprenol (R05629, EC 2.7.8.13). Catalysed by phospho-N-acetylmuramoyl-pentapeptide-transferase: mraY.
* MurAc(oyl-L-Ala-D-gamma-Glu-L-Lys-D-Ala-D-Ala)-diphospho-undecaprenol <=> Undecaprenyl-diphospho-N-acetylmuramoyl-(N-acetylglucosamine)-L-alanyl-gamma-D-glutamyl-L-lysyl-D-alanyl-D-alanine. MurAc(oyl-L-Ala-D-gamma-Glu-L-Lys-D-Ala-D-Ala)-diphospho-undecaprenol + UDP-N-acetyl-alpha-D-glucosamine <=> Undecaprenyl-diphospho-N-acetylmuramoyl-(N-acetylglucosamine)-L-alanyl-gamma-D-glutamyl-L-lysyl-D-alanyl-D-alanine + UDP (R05662, EC 2.4.1.227). Catalysed by UDP-N-acetylglucosamine--N-acetylmuramyl-(pentapeptide) pyrophosphoryl-undecaprenol N-acetylglucosamine transferase: murG.
* XTP <=> Xanthosine 5'-phosphate. XTP + H2O <=> Xanthosine 5'-phosphate + Diphosphate (R02720, EC 3.6.1.66). Catalysed by XTP/dITP diphosphohydrolase: rdgB.
* Pantetheine <=> Pantetheine 4'-phosphate. ATP + Pantetheine <=> ADP + Pantetheine 4'-phosphate (R02971, EC 2.7.1.33). Catalysed by type I pantothenate kinase: coaA.
* UDP-N-acetylmuramoyl-L-alanine <=> UDP-N-acetylmuramate. ATP + UDP-N-acetylmuramate + L-Alanine <=> ADP + Orthophosphate + UDP-N-acetylmuramoyl-L-alanine (R03193, EC 6.3.2.8). Catalysed by UDP-N-acetylmuramate--alanine ligase: murC (ML401_26925).
* 3-Carboxy-cis,cis-muconate <=> 3,4-Dihydroxybenzoate. 3,4-Dihydroxybenzoate + Oxygen <=> 3-Carboxy-cis,cis-muconate (R01631, EC 1.13.11.3). Catalysed by protocatechuate 3,4-dioxygenase, alpha subunit: pcaG (ML401_06585), pcaG (ML401_33430); protocatechuate 3,4-dioxygenase, beta subunit: pcaH (ML401_06580), pcaH (ML401_33435).
* (R)-3-(4-Hydroxyphenyl)lactate <=> 3-(4-Hydroxyphenyl)pyruvate. (R)-3-(4-Hydroxyphenyl)lactate + NAD+ <=> 3-(4-Hydroxyphenyl)pyruvate + NADH + H+ (R03337, EC 1.1.1.237). Catalysed by hydroxycarboxylate dehydrogenase B: ML401_09910.
* (R)-3-(4-Hydroxyphenyl)lactate <=> 3-(4-Hydroxyphenyl)pyruvate. (R)-3-(4-Hydroxyphenyl)lactate + NADP+ <=> 3-(4-Hydroxyphenyl)pyruvate + NADPH + H+ (R03339, EC 1.1.1.237). Catalysed by hydroxycarboxylate dehydrogenase B: ML401_09910.
* 3'-AMP <=> Adenosine. 3'-AMP + H2O <=> Adenosine + Orthophosphate (R01562, EC 3.1.3.6). Catalysed by 5'/3'-nucleotidase: surE.
* 3'-UMP <=> Uridine. 3'-UMP + H2O <=> Uridine + Orthophosphate (R01877, EC 3.1.3.6). Catalysed by 5'/3'-nucleotidase: surE.
* Cyanate <=> Carbamate. Cyanate + H+ + HCO3- <=> CO2 + Carbamate (R03546, EC 4.2.1.104). Catalysed by cyanate lyase: cynS (ML401_21845).
* Carbamate <=> Carbamoyl phosphate. ATP + Carbamate <=> ADP + Carbamoyl phosphate (R01395, EC 6.3.5.5). Catalysed by carbamoyl-phosphate synthase large subunit: carB; carbamoyl-phosphate synthase small subunit: carA.
* Glutaminyl-tRNA <=> L-Glutamyl-tRNA(Gln). Glutaminyl-tRNA + L-Glutamate + Orthophosphate + ADP <=> L-Glutamyl-tRNA(Gln) + L-Glutamine + ATP + H2O (R03905, EC 6.3.5.7). Catalysed by aspartyl-tRNA(Asn)/glutamyl-tRNA(Gln) amidotransferase subunit A: gatA (ML401_13705); aspartyl-tRNA(Asn)/glutamyl-tRNA(Gln) amidotransferase subunit B: gatB (ML401_13715); aspartyl-tRNA(Asn)/glutamyl-tRNA(Gln) amidotransferase subunit C: gatC (ML401_13695).
* 3'-CMP <=> Cytidine. 3'-CMP + H2O <=> Cytidine + Orthophosphate (R02370, EC 3.1.3.6). Catalysed by 5'/3'-nucleotidase: surE.
* 3-Hydroxyisovaleryl-CoA <=> 3-Methylcrotonyl-CoA. 3-Hydroxyisovaleryl-CoA <=> 3-Methylcrotonyl-CoA + H2O (R04137, EC 4.2.1.17). Catalysed by 3-hydroxyacyl-CoA dehydrogenase / enoyl-CoA hydratase / 3-hydroxybutyryl-CoA epimerase: ML401_07375.
* (2S,3S)-3-Hydroxy-2-methylbutanoyl-CoA <=> 2-Methylacetoacetyl-CoA. (2S,3S)-3-Hydroxy-2-methylbutanoyl-CoA + NAD+ <=> 2-Methylacetoacetyl-CoA + NADH + H+ (R04203, EC 1.1.1.35). Catalysed by 3-hydroxyacyl-CoA dehydrogenase / enoyl-CoA hydratase / 3-hydroxybutyryl-CoA epimerase: ML401_07375.
* (2S,3S)-3-Hydroxy-2-methylbutanoyl-CoA <=> 2-Methylbut-2-enoyl-CoA. (2S,3S)-3-Hydroxy-2-methylbutanoyl-CoA <=> 2-Methylbut-2-enoyl-CoA + H2O (R04204, EC 4.2.1.17). Catalysed by 3-hydroxyacyl-CoA dehydrogenase / enoyl-CoA hydratase / 3-hydroxybutyryl-CoA epimerase: ML401_07375.
* 2-Methylbut-2-enoyl-CoA <=> (S)-2-Methylbutanoyl-CoA. (S)-2-Methylbutanoyl-CoA + Acceptor <=> 2-Methylbut-2-enoyl-CoA + Reduced acceptor (R03172, EC 1.3.8.7). Catalysed by acyl-CoA dehydrogenase: ML401_05625, ML401_12565, ML401_27950, ML401_33135, ML401_38060.
* Phenylpropanoate <=> cis-3-(Carboxy-ethyl)-3,5-cyclo-hexadiene-1,2-diol. Phenylpropanoate + Oxygen + NADH + H+ <=> cis-3-(Carboxy-ethyl)-3,5-cyclo-hexadiene-1,2-diol + NAD+ (R06782, EC 1.14.12.19). Catalysed by 3-phenylpropionate/trans-cinnamate dioxygenase ferredoxin component: ML401_38200.
* 5-Hydroxykynurenamine <=> 5-Hydroxykynurenine. 5-Hydroxykynurenamine + CO2 <=> 5-Hydroxykynurenine (R04909, EC 4.1.1.28). Catalysed by aromatic-L-amino-acid/L-tryptophan decarboxylase: ML401_22455.
* L-Selenocystathionine <=> Selenohomocysteine. L-Selenocystathionine + H2O <=> Selenohomocysteine + Ammonia + Pyruvate (R04941, EC 4.4.1.13). Catalysed by cysteine-S-conjugate beta-lyase: metC.
* Selenohomocysteine <=> L-Selenomethionine. Selenohomocysteine + 5-Methyltetrahydropteroyltri-L-glutamate <=> L-Selenomethionine + Tetrahydropteroyltri-L-glutamate (R09365, EC 2.1.1.13). Catalysed by 5-methyltetrahydrofolate--homocysteine methyltransferase: metH.
* L-Selenomethionine <=> Selenomethionyl-tRNA(Met). ATP + L-Selenomethionine + tRNA(Met) <=> AMP + Diphosphate + Selenomethionyl-tRNA(Met) (R04773, EC 6.1.1.10). Catalysed by methionyl-tRNA synthetase: metG (ML401_16190).
* Guanosine 3'-phosphate <=> Guanosine. Guanosine 3'-phosphate + H2O <=> Guanosine + Orthophosphate (R02148, EC 3.1.3.6). Catalysed by 5'/3'-nucleotidase: surE.
* trans-3-Chloroallyl aldehyde <=> trans-3-Chloro-2-propene-1-ol. trans-3-Chloro-2-propene-1-ol + NAD+ <=> trans-3-Chloroallyl aldehyde + NADH + H+ (R05233, EC 1.1.1.1). Catalysed by alcohol dehydrogenase, propanol-preferring: adhP.
* cis-3-Chloroallyl aldehyde <=> cis-3-Chloro-2-propene-1-ol. cis-3-Chloro-2-propene-1-ol + NAD+ <=> cis-3-Chloroallyl aldehyde + NADH + H+ (R05234, EC 1.1.1.1). Catalysed by alcohol dehydrogenase, propanol-preferring: adhP.
* Chloroacetic acid <=> Glycolate. Chloroacetic acid + H2O <=> Glycolate + Hydrochloric acid (R05287, EC 3.8.1.2). Catalysed by 2-haloacid dehalogenase: ML401_17130.
* 2-Chloromaleylacetate <=> 2-Maleylacetate. 2-Chloromaleylacetate + NADH <=> 2-Maleylacetate + NAD+ + Cl- (R05355, EC 1.3.1.32). Catalysed by maleylacetate reductase: ML401_33060.
* 4-Chlorocatechol <=> 5-Chloro-2-hydroxymuconic semialdehyde. 4-Chlorocatechol + Oxygen <=> 5-Chloro-2-hydroxymuconic semialdehyde (R05406, EC 1.13.11.2). Catalysed by catechol 2,3-dioxygenase: ML401_05610, ML401_32940.
* D-Galactarate <=> 5-Dehydro-4-deoxy-D-glucarate. D-Galactarate <=> 5-Dehydro-4-deoxy-D-glucarate + H2O (R05608, EC 4.2.1.42). Catalysed by galactarate dehydratase: garD (ML401_22600).
* Cobalt-precorrin 3 <=> Cobalt-precorrin 4. Cobalt-precorrin 3 + S-Adenosyl-L-methionine <=> Cobalt-precorrin 4 + S-Adenosyl-L-homocysteine (R05809, EC 2.1.1.131). Catalysed by precorrin-3B C17-methyltransferase / cobalt-factor III methyltransferase: cobJ.
* (R,R)-Tartaric acid <=> 2-Hydroxy-3-oxosuccinate. (R,R)-Tartaric acid + NAD+ <=> 2-Hydroxy-3-oxosuccinate + NADH + H+ (R06180, EC 1.1.1.93). Catalysed by tartrate dehydrogenase/decarboxylase / D-malate dehydrogenase: ML401_36740.
* (S)-2-Aminobutanoate <=> 2-Oxobutanoate. (S)-2-Aminobutanoate + 2-Oxoglutarate <=> 2-Oxobutanoate + L-Glutamate (R10991, EC 2.6.1.42). Catalysed by branched-chain amino acid aminotransferase: ML401_01870.
* (S)-2-Aminobutanoate <=> gamma-L-Glutamyl-L-2-aminobutyrate. ATP + L-Glutamate + (S)-2-Aminobutanoate <=> ADP + Orthophosphate + gamma-L-Glutamyl-L-2-aminobutyrate (R10993, EC 6.3.2.2). Catalysed by glutamate---cysteine ligase: ML401_02890.
* gamma-L-Glutamyl-L-2-aminobutyrate <=> Ophthalmate. ATP + gamma-L-Glutamyl-L-2-aminobutyrate + Glycine <=> ADP + Orthophosphate + Ophthalmate (R10994, EC 6.3.2.3). Catalysed by glutathione synthase: gshB.
* Acyl-[acyl-carrier protein] <=> Acyl phosphate. Acyl-[acyl-carrier protein] + Orthophosphate <=> Acyl phosphate + Acyl-carrier protein (R12240, EC 2.3.1.274). Catalysed by phosphate acyltransferase: plsX (ML401_14035).
* Acyl-[acyl-carrier protein] + Malonyl-[acyl-carrier protein] <=> 3-Oxoacyl-[acyl-carrier protein] + CO2 + Acyl-carrier protein (R02768, EC 2.3.1.41). Catalysed by 3-oxoacyl-[acyl-carrier-protein] synthase I: fabB.

[Other genes on the map]
* ccoN (ML401_09190): cytochrome c oxidase cbb3-type subunit I [K00404; EC 7.1.1.9]
* ccoO (ML401_09195): cytochrome c oxidase cbb3-type subunit II [K00405]
* fbcH (ML401_07685): ubiquinol-cytochrome c reductase cytochrome b/c1 subunit [K00410]
* petA (ML401_07680): ubiquinol-cytochrome c reductase iron-sulfur subunit [K00411; EC 7.1.1.8]
* ML401_03005: F0F1 ATP synthase subunit C [K02110]
* atpA (ML401_01005): F-type H+/Na+-transporting ATPase subunit alpha [K02111; EC 7.1.2.2, 7.2.2.1]
* atpD (ML401_01015): F-type H+/Na+-transporting ATPase subunit beta [K02112; EC 7.1.2.2, 7.2.2.1]
* ctaD (ML401_02925): cytochrome c oxidase subunit I [K02274; EC 7.1.1.9]
* ctaD (ML401_23875): cytochrome c oxidase subunit I [K02274; EC 7.1.1.9]
* cyoD (ML401_02270): cytochrome o ubiquinol oxidase subunit IV [K02300]
* cyoD (ML401_08970): cytochrome o ubiquinol oxidase subunit IV [K02300]
* waaF (ML401_22850): lipopolysaccharide heptosyltransferase II [K02843; EC 2.4.99.24]
* mtgA (ML401_33335): peptidoglycan glycosyltransferase [K03814; EC 2.4.99.28]
* pbpC (ML401_16635): penicillin-binding protein 1C [K05367; EC 2.4.99.28]
* cycA (ML401_04420): cytochrome c-550 CycA [K08738]

[Modules complete in this genome]
* Valine/isoleucine biosynthesis, pyruvate => valine / 2-oxobutanoate => isoleucine (M00019)
* Cysteine biosynthesis, serine => cysteine (M00021)
* Shikimate pathway, phosphoenolpyruvate + erythrose-4P => chorismate (M00022)
* Tryptophan biosynthesis, chorismate => tryptophan (M00023)
* Histidine biosynthesis, PRPP => histidine (M00026)
* Ornithine biosynthesis, glutamate => ornithine (M00028)
* De novo purine biosynthesis, PRPP + glutamine => IMP (M00048)
* Adenine ribonucleotide biosynthesis, IMP => ADP,ATP (M00049)
* Cytochrome c oxidase, cbb3-type (M00156)
* Polyamine biosynthesis, arginine => ornithine => putrescine (M00134)
* beta-Oxidation, acyl-CoA synthesis (M00086)
* ADP-LDmanHep biosynthesis, sedoheptulose-7P => ADP-LDmanHep (M00064)
* NADH:quinone oxidoreductase, prokaryotes (M00144)
* Succinate dehydrogenase, prokaryotes (M00149)
* Citrate cycle, first carbon oxidation, oxaloacetate => 2-oxoglutarate (M00010)
* Citrate cycle, second carbon oxidation, 2-oxoglutarate => oxaloacetate (M00011)
* Glyoxylate cycle (M00012)
* Glycolysis, core module involving three-carbon compounds (M00002)
* Gluconeogenesis, oxaloacetate => fructose-6P (M00003)
* Pentose phosphate pathway, oxidative phase, glucose-6P => ribulose-5P (M00006)
* Glutathione biosynthesis, glutamate => glutathione (M00118)
* Pantothenate biosynthesis, valine/L-aspartate => pantothenate (M00119)
* Pentose phosphate pathway, non-oxidative phase, fructose-6P => ribose-5P (M00007)
* Proline biosynthesis, glutamate => proline (M00015)
* Lysine biosynthesis, succinyl-DAP pathway, aspartate => lysine (M00016)
* Coenzyme A biosynthesis, pantothenate => CoA (M00120)
* Cobalamin biosynthesis, cobyrinate a,c-diamide => cobalamin (M00122)
* Biotin biosynthesis, pimeloyl-ACP/CoA => biotin (M00123)
* Assimilatory sulfate reduction, sulfate => H2S (M00176)
* Denitrification, nitrate => nitrogen (M00529)
* Cytochrome bc1 complex respiratory unit (M00151)
* Cytochrome c oxidase, prokaryotes (M00155)
* UDP-Glc biosynthesis, Glc => UDP-Glc (M00549)
* Galactonate degradation, De Ley-Doudoroff pathway, galactonate => glycerate-3P (M00552)
* Glycine cleavage system (M00621)
* Sulfur oxidation, SOX system, thiosulfate => sulfate (M00595)
* Trehalose biosynthesis, D-glucose-1P => trehalose (M00565)
* Isoleucine biosynthesis, threonine => 2-oxobutanoate => isoleucine (M00570)
* F-type ATPase, prokaryotes and chloroplasts (M00157)
* Leucine biosynthesis, 2-oxoisovalerate => 2-oxoisocaproate (M00432)
* Fatty acid biosynthesis, elongation (M00083)
* CAM (Crassulacean acid metabolism), dark (M00168)
* beta-Oxidation (M00087)
* Phosphatidylcholine (PC) biosynthesis, PE => PC (M00091)
* CAM (Crassulacean acid metabolism), light (M00169)
* Arginine biosynthesis, ornithine => arginine (M00844)
* dTDP-L-Rha biosynthesis, Glc-1P => dTDP-L-Rha (M00793)
* Glycogen biosynthesis, glucose-1P => glycogen/starch (M00854)
* Lipoic acid biosynthesis, plants and bacteria, octanoyl-ACP => dihydrolipoyl-E2/H (M00881)
* Proline degradation, proline => glutamate (M00970)
* UDP-GlcNAc biosynthesis, prokaryotes, Fru-6P => UDP-GlcNAc (M00909)
* UDP-MurNAc biosynthesis, Fru-6P => UDP-MurNAc (M00995)
* PreQ1 biosynthesis, GTP => 7-Aminomethyl-7-deazaguanine (M00988)
* UDP-ManNAcA biosynthesis, UDP-GlcNAc => UDP-ManNAcA (M01014)
* GDP-Man biosynthesis, Fru-6P => GDP-Man (M01000)
